Purine catabolism in Bacillus mycoides VDM019
Subsystem of AGORA2 Bacillus mycoides VDM019, a genome-scale metabolic model of Bacillus mycoides VDM019, version 2.01. It holds 16 reactions and 32 genes.

1. 5aizc decarboxylase (5AIZCDC), EC 4.1.1.21
   5-amino-1-(5-phospho-D-ribosyl)imidazole-4-carboxylate + H+ → 5-amino-1-(5-phospho-D-ribosyl)imidazole + CO2  (cytosol)
   Genes: (IKK_RS01035 and IKK_RS01030) or IKK_RS01035 or IKK_RS01030
   MetaNetX MNXR81638

2. 5-Hydroxyisourate amidohydrolase (5HISAH)
   5-Hydroxyisourate + H2O ⇌ 5-Hydroxy-2-oxo-4-ureido-2,5-dihydro-1H-imidazole-5-carboxylate + H+  (cytosol)
   Genes: WP_002088243.1 or WP_003191964.1 or IKK_RS18130

3. adenosine hydrolase (ADNUC), EC 3.2.2.8
   Adenosine + H2O → Adenine + D-ribose  (cytosol)
   Genes: IKK_RS11885 or IKK_RS10400 or IKK_RS12970 or IKK_RS16215 or WP_002127811.1 or IKK_RS08215 or WP_002166476.1 or IKK_RS25635
   MetaNetX MNXR68287

4. Purine-Nucleoside Phosphorylase (Deoxyadenosine) (PUNP2), EC 2.4.2.1
   2-deoxyadenosine + phosphate ⇌ 2-Deoxy-D-ribose 1-phosphate + Adenine  (cytosol)
   Genes: (IKK_RS19130 or IKK_RS26435 or IKK_RS06605) or (WP_000110704.1 or WP_001078443.1)
   Rhea 27745; KEGG R02557; MetaNetX MNXR103344

5. Purine-Nucleoside Phosphorylase (Deoxyguanosine) (PUNP4), EC 2.4.2.1, 2.4.2.4
   Deoxyguanosine + phosphate ⇌ 2-Deoxy-D-ribose 1-phosphate + Guanine  (cytosol)
   Genes: (IKK_RS06605 or IKK_RS19130 or IKK_RS26435) or (WP_000110704.1 or WP_001078443.1)
   Rhea 27741; KEGG R01969; MetaNetX MNXR103346

6. Purine-Nucleoside Phosphorylase (Deoxyinosine) (PUNP6), EC 2.4.2.1, 2.4.2.4
   Deoxyinosine + phosphate ⇌ 2-Deoxy-D-ribose 1-phosphate + Hypoxanthine  (cytosol)
   Genes: (IKK_RS06605 or IKK_RS26435 or IKK_RS19130) or (WP_000110704.1 or WP_001078443.1)
   Rhea 27753; KEGG R02748; MetaNetX MNXR103348

7. Purine-Nucleoside Phosphorylase (Inosine) (PUNP5), EC 2.4.2.1, 2.4.2.15
   Inosine + phosphate ⇌ Hypoxanthine + alpha-D-Ribose 1-phosphate  (cytosol)
   Genes: (IKK_RS06605 or IKK_RS26435 or IKK_RS19130) or (WP_000110704.1 or WP_001078443.1) or WP_002184918.1
   Rhea 27649; KEGG R01863; MetaNetX MNXR103347

8. Purine nucleoside:orthophosphate ribosyltransferase (PNSDOPRT)
   Nebularine + phosphate ⇌ Purine + alpha-D-Ribose 1-phosphate  (cytosol)
   Genes: WP_001078443.1 or WP_000110704.1

9. Purine-Nucleoside Phosphorylase (Guanosine) (PUNP3), EC 2.4.2.1, 2.4.2.15
   Guanosine + phosphate ⇌ Guanine + alpha-D-Ribose 1-phosphate  (cytosol)
   Genes: (IKK_RS19130 or IKK_RS26435 or IKK_RS06605) or (WP_001078443.1 or WP_000110704.1) or WP_002184918.1
   Rhea 13236; KEGG R02147; MetaNetX MNXR103345

10. Urate-3-ribonucleoside:orthophosphate D-ribosyltransferase (URNRT)
   phosphate + Urate-3-ribonucleoside ⇌ alpha-D-Ribose 1-phosphate + Urate  (cytosol)
   Genes: IKK_RS19125 or WP_002067030.1 or WP_002126836.1 or IKK_RS08260

11. Allantoate amidinohydrolase (ALLTAH), EC 3.5.3.4
   allantoate + H2O ⇌ (-)-Ureidoglycolate + Urea  (cytosol)
   Genes: WP_002185143.1
   MetaNetX MNXR665

12. Ureidoglycine aminohydrolase (URDGLYAH), EC 3.5.3.26
   H2O + Ureidoglycine ⇌ Ammonium + (-)-Ureidoglycolate  (cytosol)
   Genes: WP_016127382.1
   MetaNetX MNXR84385

13. 5-Nucleotidase (IMP) (NTD11), EC 3.1.3.5, 3.1.3.99
   H2O + IMP → Inosine + phosphate  (cytosol)
   Genes: IKK_RS04205 or IKK_RS19200
   Rhea 27721; KEGG R01126; MetaNetX MNXR102030

14. 5-Ureido-4-imidazole carboxylate hydrolase (UICH)
   5-Ureido-4-imidazole carboxylate + H2O + 2 H+ ⇌ 4-Amino-5-imidazolecarboxylic acid + CO2 + Ammonium  (cytosol)
   Genes: WP_016127382.1

15. xanthine phosphoribosyltransferase (XPPT), EC 2.4.2.22, 2.4.2.8
   5-Phospho-alpha-D-ribose 1-diphosphate + Xanthine → Diphosphate + Xanthosine 5-phosphate  (cytosol)
   Genes: (IKK_RS23185 or IKK_RS22695) or (WP_002086571.1 or IKK_RS07110)
   KEGG R02142; MetaNetX MNXR105243

16. Xanthine:Oxygen Oxidoreductase (r0504), EC 1.17.3.2
   H2O + O2 + Xanthine → Hydrogen peroxide + Urate  (cytosol)
   Genes: WP_002167839.1
   MetaNetX MNXR5352

Genes: IKK_RS01035, IKK_RS01030, WP_002088243.1, WP_003191964.1, IKK_RS18130, IKK_RS11885, IKK_RS10400, IKK_RS12970, IKK_RS16215, WP_002127811.1, IKK_RS08215, WP_002166476.1, IKK_RS25635, WP_002185143.1, IKK_RS04205, IKK_RS19200, WP_001078443.1, WP_000110704.1, IKK_RS19130, IKK_RS26435, IKK_RS06605, WP_002184918.1, WP_016127382.1, IKK_RS19125, WP_002067030.1, WP_002126836.1, IKK_RS08260, IKK_RS23185, IKK_RS22695, WP_002086571.1, IKK_RS07110, WP_002167839.1